A KEGG organism pathway
Organism: Phascolarctobacterium faecium (Prokaryotes > Bacteria > other Bacillota > Phascolarctobacterium) (part 1 of 2)
Genes are placed on KEGG's reference pathway by orthology. The organism may not use every step.

## Reaction sequence 1
(1) 5-Phospho-alpha-D-ribose 1-diphosphate <=> 1-(5-Phospho-D-ribosyl)-ATP. 1-(5-Phospho-D-ribosyl)-ATP + Diphosphate <=> ATP + 5-Phospho-alpha-D-ribose 1-diphosphate (R01071, EC 2.4.2.17). Catalysed by ATP phosphoribosyltransferase: hisG (PFJ30894_00664); ATP phosphoribosyltransferase regulatory subunit: hisZ (PFJ30894_00663).
(2) 1-(5-Phospho-D-ribosyl)-ATP <=> Phosphoribosyl-AMP. 1-(5-Phospho-D-ribosyl)-ATP + H2O <=> Phosphoribosyl-AMP + Diphosphate (R04035, EC 3.6.1.31). Catalysed by phosphoribosyl-AMP cyclohydrolase / phosphoribosyl-ATP pyrophosphohydrolase: hisE (PFJ30894_00671).
(3) Phosphoribosyl-AMP <=> 5-(5-Phospho-D-ribosylaminoformimino)-1-(5-phosphoribosyl)-imidazole-4-carboxamide. Phosphoribosyl-AMP + H2O <=> 5-(5-Phospho-D-ribosylaminoformimino)-1-(5-phosphoribosyl)-imidazole-4-carboxamide (R04037, EC 3.5.4.19). Catalysed by phosphoribosyl-AMP cyclohydrolase / phosphoribosyl-ATP pyrophosphohydrolase: hisE.
(4) 5-(5-Phospho-D-ribosylaminoformimino)-1-(5-phosphoribosyl)-imidazole-4-carboxamide <=> N-(5'-Phospho-D-1'-ribulosylformimino)-5-amino-1-(5''-phospho-D-ribosyl)-4-imidazolecarboxamide (R04640, EC 5.3.1.16). Catalysed by phosphoribosylformimino-5-aminoimidazole carboxamide ribotide isomerase: hisA (PFJ30894_00669).
(5) N-(5'-Phospho-D-1'-ribulosylformimino)-5-amino-1-(5''-phospho-D-ribosyl)-4-imidazolecarboxamide <=> D-erythro-1-(Imidazol-4-yl)glycerol 3-phosphate. N-(5'-Phospho-D-1'-ribulosylformimino)-5-amino-1-(5''-phospho-D-ribosyl)-4-imidazolecarboxamide + L-Glutamine <=> D-erythro-1-(Imidazol-4-yl)glycerol 3-phosphate + 1-(5'-Phosphoribosyl)-5-amino-4-imidazolecarboxamide + L-Glutamate (R04558, EC 4.3.2.10). Catalysed by imidazole glycerol-phosphate synthase subunit HisF: hisF (PFJ30894_00670); imidazole glycerol-phosphate synthase subunit HisH: hisH1 (PFJ30894_00668).
(6) D-erythro-1-(Imidazol-4-yl)glycerol 3-phosphate <=> 3-(Imidazol-4-yl)-2-oxopropyl phosphate. D-erythro-1-(Imidazol-4-yl)glycerol 3-phosphate <=> 3-(Imidazol-4-yl)-2-oxopropyl phosphate + H2O (R03457, EC 4.2.1.19). Catalysed by imidazoleglycerol-phosphate dehydratase: hisB (PFJ30894_00667).
(7) 3-(Imidazol-4-yl)-2-oxopropyl phosphate <=> L-Histidinol phosphate. L-Histidinol phosphate + 2-Oxoglutarate <=> 3-(Imidazol-4-yl)-2-oxopropyl phosphate + L-Glutamate (R03243, EC 2.6.1.9). Catalysed by histidinol-phosphate aminotransferase: hisC2 (PFJ30894_00666).
(8) L-Histidinol phosphate <=> L-Histidinol. L-Histidinol phosphate + H2O <=> L-Histidinol + Orthophosphate (R03013, EC 3.1.3.15). Catalysed by histidinol-phosphatase (PHP family): hisK (PFJ30894_00478).
(9) L-Histidinol <=> L-Histidinal. L-Histidinol + NAD+ <=> L-Histidinal + NADH + H+ (R03012, EC 1.1.1.23). Catalysed by histidinol dehydrogenase: hisD (PFJ30894_00665).
(10) L-Histidinal <=> L-Histidine. L-Histidinal + H2O + NAD+ <=> L-Histidine + NADH + H+ (R01163, EC 1.1.1.23). Catalysed by histidinol dehydrogenase: hisD.

## Reaction sequence 2
(1) D-Glyceraldehyde 3-phosphate + Pyruvate <=> 1-Deoxy-D-xylulose 5-phosphate. Pyruvate + D-Glyceraldehyde 3-phosphate <=> 1-Deoxy-D-xylulose 5-phosphate + CO2 (R05636, EC 2.2.1.7). Catalysed by 1-deoxy-D-xylulose-5-phosphate synthase: dxs_1 (PFJ30894_01476).
(2) 1-Deoxy-D-xylulose 5-phosphate <=> 2-C-Methyl-D-erythritol 4-phosphate. 2-C-Methyl-D-erythritol 4-phosphate + NADP+ <=> 1-Deoxy-D-xylulose 5-phosphate + NADPH + H+ (R05688, EC 1.1.1.267). Catalysed by 1-deoxy-D-xylulose-5-phosphate reductoisomerase: dxr (PFJ30894_01558).
(3) 2-C-Methyl-D-erythritol 4-phosphate <=> 4-(Cytidine 5'-diphospho)-2-C-methyl-D-erythritol. 2-C-Methyl-D-erythritol 4-phosphate + CTP <=> 4-(Cytidine 5'-diphospho)-2-C-methyl-D-erythritol + Diphosphate (R05633, EC 2.7.7.60). Catalysed by 2-C-methyl-D-erythritol 4-phosphate cytidylyltransferase: ispD (PFJ30894_01028).
(4) 4-(Cytidine 5'-diphospho)-2-C-methyl-D-erythritol <=> 2-Phospho-4-(cytidine 5'-diphospho)-2-C-methyl-D-erythritol. 4-(Cytidine 5'-diphospho)-2-C-methyl-D-erythritol + ATP <=> 2-Phospho-4-(cytidine 5'-diphospho)-2-C-methyl-D-erythritol + ADP (R05634, EC 2.7.1.148). Catalysed by 4-diphosphocytidyl-2-C-methyl-D-erythritol kinase: ispE (PFJ30894_00794).
(5) 2-Phospho-4-(cytidine 5'-diphospho)-2-C-methyl-D-erythritol <=> 2-C-Methyl-D-erythritol 2,4-cyclodiphosphate. 2-Phospho-4-(cytidine 5'-diphospho)-2-C-methyl-D-erythritol <=> 2-C-Methyl-D-erythritol 2,4-cyclodiphosphate + CMP (R05637, EC 4.6.1.12). Catalysed by 2-C-methyl-D-erythritol 2,4-cyclodiphosphate synthase: ispF (PFJ30894_01029).
(6) 2-C-Methyl-D-erythritol 2,4-cyclodiphosphate <=> 1-Hydroxy-2-methyl-2-butenyl 4-diphosphate. 2-C-Methyl-D-erythritol 2,4-cyclodiphosphate + 2 Reduced ferredoxin <=> 1-Hydroxy-2-methyl-2-butenyl 4-diphosphate + H2O + 2 Oxidized ferredoxin (R08689, EC 1.17.7.1). Catalysed by (E)-4-hydroxy-3-methylbut-2-enyl-diphosphate synthase: ispG (PFJ30894_01560). Alternatively: 1-Hydroxy-2-methyl-2-butenyl 4-diphosphate + H2O + Oxidized flavodoxin <=> 2-C-Methyl-D-erythritol 2,4-cyclodiphosphate + Reduced flavodoxin (R10859, EC 1.17.7.3). Catalysed by (E)-4-hydroxy-3-methylbut-2-enyl-diphosphate synthase: ispG.
(7) 1-Hydroxy-2-methyl-2-butenyl 4-diphosphate <=> Isopentenyl diphosphate. 1-Hydroxy-2-methyl-2-butenyl 4-diphosphate + 2 Reduced ferredoxin + 2 H+ <=> Isopentenyl diphosphate + 2 Oxidized ferredoxin + H2O (R05884, EC 1.17.7.4). Catalysed by 4-hydroxy-3-methylbut-2-en-1-yl diphosphate reductase: ispH (PFJ30894_01641).
(8) Isopentenyl diphosphate <=> Dimethylallyl diphosphate (R01123, EC 5.3.3.2). Catalysed by isopentenyl-diphosphate Delta-isomerase: fni (PFJ30894_01642).

## Reaction sequence 3
(1) L-Aspartate <=> 4-Phospho-L-aspartate. ATP + L-Aspartate <=> ADP + 4-Phospho-L-aspartate (R00480, EC 2.7.2.4). Catalysed by aspartate kinase: lysC_1 (PFJ30894_01692), lysC_2 (PFJ30894_01840).
(2) 4-Phospho-L-aspartate <=> L-Aspartate 4-semialdehyde. L-Aspartate 4-semialdehyde + Orthophosphate + NADP+ <=> 4-Phospho-L-aspartate + NADPH + H+ (R02291, EC 1.2.1.11). Catalysed by aspartate-semialdehyde dehydrogenase: asd (PFJ30894_01693).
(3) L-Aspartate 4-semialdehyde <=> (2S,4S)-4-Hydroxy-2,3,4,5-tetrahydrodipicolinate. L-Aspartate 4-semialdehyde + Pyruvate <=> (2S,4S)-4-Hydroxy-2,3,4,5-tetrahydrodipicolinate + H2O (R10147, EC 4.3.3.7). Catalysed by 4-hydroxy-tetrahydrodipicolinate synthase: dapA (PFJ30894_01691).
(4) (2S,4S)-4-Hydroxy-2,3,4,5-tetrahydrodipicolinate <=> 2,3,4,5-Tetrahydrodipicolinate. 2,3,4,5-Tetrahydrodipicolinate + NAD+ + H2O <=> (2S,4S)-4-Hydroxy-2,3,4,5-tetrahydrodipicolinate + NADH + H+ (R04198, EC 1.17.1.8). Catalysed by 4-hydroxy-tetrahydrodipicolinate reductase: dapB (PFJ30894_01694). Alternatively: 2,3,4,5-Tetrahydrodipicolinate + NADP+ + H2O <=> (2S,4S)-4-Hydroxy-2,3,4,5-tetrahydrodipicolinate + NADPH + H+ (R04199, EC 1.17.1.8). Catalysed by 4-hydroxy-tetrahydrodipicolinate reductase: dapB.
(5) 2,3,4,5-Tetrahydrodipicolinate <=> LL-2,6-Diaminoheptanedioate. LL-2,6-Diaminoheptanedioate + 2-Oxoglutarate <=> 2,3,4,5-Tetrahydrodipicolinate + L-Glutamate + H2O (R07613, EC 2.6.1.83). Catalysed by LL-diaminopimelate aminotransferase: dapL (PFJ30894_02357).
(6) LL-2,6-Diaminoheptanedioate <=> meso-2,6-Diaminoheptanedioate (R02735, EC 5.1.1.7). Catalysed by diaminopimelate epimerase: dapF (PFJ30894_02358).
(7) meso-2,6-Diaminoheptanedioate <=> L-Lysine. meso-2,6-Diaminoheptanedioate <=> L-Lysine + CO2 (R00451, EC 4.1.1.20). Catalysed by diaminopimelate decarboxylase: lysA (PFJ30894_00551).

## Reaction sequence 4
(1) Chorismate <=> Anthranilate. Chorismate + Ammonia <=> Anthranilate + Pyruvate + H2O (R00985, EC 4.1.3.27). Catalysed by anthranilate synthase component I: trpE (PFJ30894_02031); anthranilate synthase component II: pabA (PFJ30894_02030). Alternatively: Chorismate + L-Glutamine <=> Anthranilate + Pyruvate + L-Glutamate (R00986, EC 4.1.3.27). Catalysed by anthranilate synthase component I: trpE; anthranilate synthase component II: pabA.
(2) Anthranilate <=> N-(5-Phospho-D-ribosyl)anthranilate. N-(5-Phospho-D-ribosyl)anthranilate + Diphosphate <=> Anthranilate + 5-Phospho-alpha-D-ribose 1-diphosphate (R01073, EC 2.4.2.18). Catalysed by anthranilate phosphoribosyltransferase: trpD (PFJ30894_02029).
(3) N-(5-Phospho-D-ribosyl)anthranilate <=> 1-(2-Carboxyphenylamino)-1-deoxy-D-ribulose 5-phosphate (R03509, EC 5.3.1.24). Catalysed by phosphoribosylanthranilate isomerase: trpF (PFJ30894_02027).
(4) 1-(2-Carboxyphenylamino)-1-deoxy-D-ribulose 5-phosphate <=> Indoleglycerol phosphate. 1-(2-Carboxyphenylamino)-1-deoxy-D-ribulose 5-phosphate <=> Indoleglycerol phosphate + CO2 + H2O (R03508, EC 4.1.1.48). Catalysed by indole-3-glycerol phosphate synthase: trpC (PFJ30894_02028).
(5) Indoleglycerol phosphate <=> L-Tryptophan. L-Serine + Indoleglycerol phosphate <=> L-Tryptophan + D-Glyceraldehyde 3-phosphate + H2O (R02722, EC 4.2.1.20). Catalysed by tryptophan synthase alpha chain: trpA (PFJ30894_02025); tryptophan synthase beta chain: trpB_2 (PFJ30894_02026); tryptophan synthase beta chain: trpB_1 (PFJ30894_00016).

## Reaction sequence 5
(1) L-Aspartate <=> 4-Phospho-L-aspartate. Reaction R00480 (lysC_1, lysC_2), as in step 1 of reaction sequence 3.
(2) 4-Phospho-L-aspartate <=> L-Aspartate 4-semialdehyde. Reaction R02291 (asd), as in step 2 of reaction sequence 3.
(3) L-Aspartate 4-semialdehyde <=> L-Homoserine. L-Homoserine + NAD+ <=> L-Aspartate 4-semialdehyde + NADH + H+ (R01773, EC 1.1.1.3). Catalysed by homoserine dehydrogenase: hom (PFJ30894_01648). Alternatively: L-Homoserine + NADP+ <=> L-Aspartate 4-semialdehyde + NADPH + H+ (R01775, EC 1.1.1.3). Catalysed by homoserine dehydrogenase: hom.
(4) L-Homoserine <=> O-Phospho-L-homoserine. ATP + L-Homoserine <=> ADP + O-Phospho-L-homoserine (R01771, EC 2.7.1.39). Catalysed by homoserine kinase: thrB (PFJ30894_01649).
(5) O-Phospho-L-homoserine <=> L-Threonine. O-Phospho-L-homoserine + H2O <=> L-Threonine + Orthophosphate (R01466, EC 4.2.3.1). Catalysed by threonine synthase: thrC (PFJ30894_01822).

## Reaction sequence 6
(1) 3-Methyl-2-oxobutanoic acid + Acetyl-CoA <=> alpha-Isopropylmalate. alpha-Isopropylmalate + CoA <=> Acetyl-CoA + 3-Methyl-2-oxobutanoic acid + H2O (R01213, EC 2.3.3.13). Catalysed by 2-isopropylmalate synthase: leuA (PFJ30894_01116).
(2) alpha-Isopropylmalate <=> (2R,3S)-3-Isopropylmalate. alpha-Isopropylmalate <=> 2-Isopropylmaleate + H2O (R03968, EC 4.2.1.33). Catalysed by 3-isopropylmalate/(R)-2-methylmalate dehydratase large subunit: dmdA_1 (PFJ30894_00991), dmdA_2 (PFJ30894_01308); 3-isopropylmalate/(R)-2-methylmalate dehydratase small subunit: DmdB_1 (PFJ30894_00992), DmdB_2 (PFJ30894_01309). Then: (2R,3S)-3-Isopropylmalate <=> 2-Isopropylmaleate + H2O (R04001, EC 4.2.1.33). Catalysed by 3-isopropylmalate/(R)-2-methylmalate dehydratase large subunit: dmdA_1, dmdA_2; 3-isopropylmalate/(R)-2-methylmalate dehydratase small subunit: DmdB_1, DmdB_2.
(3) (2R,3S)-3-Isopropylmalate => 4-Methyl-2-oxopentanoate. (2R,3S)-3-Isopropylmalate + NAD+ <=> (2S)-2-Isopropyl-3-oxosuccinate + NADH + H+ (R04426, EC 1.1.1.85). Catalysed by 3-isopropylmalate dehydrogenase: leuB (PFJ30894_00993). Then: 4-Methyl-2-oxopentanoate + CO2 <=> (2S)-2-Isopropyl-3-oxosuccinate (R01652). Non-enzymatic.

## Reaction sequence 7
(1) Chorismate <=> Prephenate (R01715, EC 5.4.99.5). Catalysed by chorismate mutase: PFJ30894_01647; chorismate mutase / prephenate dehydratase: pheA (PFJ30894_00976).
(2) Prephenate <=> Phenylpyruvate. Prephenate <=> Phenylpyruvate + H2O + CO2 (R01373, EC 4.2.1.51, 4.2.1.91). Catalysed by cyclohexadienyl dehydratase: pheC (PFJ30894_02033); chorismate mutase / prephenate dehydratase: pheA.
(3) Phenylpyruvate <=> L-Phenylalanine. L-Phenylalanine + 2-Oxoglutarate <=> Phenylpyruvate + L-Glutamate (R00694, EC 2.6.1.1, 2.6.1.57, 2.6.1.9). Catalysed by aspartate aminotransferase: aspC_1 (PFJ30894_01276), PFJ30894_01510; histidinol-phosphate aminotransferase: hisC2; aromatic-amino-acid transaminase: aspC_2 (PFJ30894_01839).

## Reaction sequence 8
(1) Dimethylallyl diphosphate + Isopentenyl diphosphate <=> Geranyl diphosphate. Dimethylallyl diphosphate + Isopentenyl diphosphate <=> Diphosphate + Geranyl diphosphate (R01658, EC 2.5.1.1). Catalysed by geranylgeranyl diphosphate synthase, type II: PFJ30894_01475.
(2) Geranyl diphosphate + Isopentenyl diphosphate <=> trans,trans-Farnesyl diphosphate. Geranyl diphosphate + Isopentenyl diphosphate <=> Diphosphate + trans,trans-Farnesyl diphosphate (R02003, EC 2.5.1.10). Catalysed by geranylgeranyl diphosphate synthase, type II: PFJ30894_01475.
(3) trans,trans-Farnesyl diphosphate + Isopentenyl diphosphate <=> Geranylgeranyl diphosphate. trans,trans-Farnesyl diphosphate + Isopentenyl diphosphate <=> Diphosphate + Geranylgeranyl diphosphate (R02061, EC 2.5.1.29). Catalysed by geranylgeranyl diphosphate synthase, type II: PFJ30894_01475.

## Reaction sequence 9
(1) L-Serine <=> O-Acetyl-L-serine. L-Serine + Acetyl-CoA <=> O-Acetyl-L-serine + CoA (R00586, EC 2.3.1.30). Catalysed by serine O-acetyltransferase: cysE (PFJ30894_00014).
(2) O-Acetyl-L-serine + Hydrogen sulfide <=> L-Cysteine. O-Acetyl-L-serine + Hydrogen sulfide <=> L-Cysteine + Acetate (R00897, EC 2.5.1.47). Catalysed by cysteine synthase: cysK1 (PFJ30894_00345).

## Reaction sequence 10 (genes listed for only part of it)
(1) Pyruvate <=> (S)-2-Acetolactate. (S)-2-Acetolactate + CO2 <=> 2 Pyruvate (R00226, EC 2.2.1.6). Catalysed by acetolactate synthase I/II/III large subunit: ilvB (PFJ30894_00410), ilvG (PFJ30894_00994); acetolactate synthase I/III small subunit: ilvH (PFJ30894_00989).
(2) (S)-2-Acetolactate <=> 3-Hydroxy-3-methyl-2-oxobutanoic acid (R05071, EC 1.1.1.86). Catalysed by ketol-acid reductoisomerase: ilvC (PFJ30894_00990).
(3) 3-Hydroxy-3-methyl-2-oxobutanoic acid <=> (R)-2,3-Dihydroxy-3-methylbutanoate. (R)-2,3-Dihydroxy-3-methylbutanoate + NADP+ <=> 3-Hydroxy-3-methyl-2-oxobutanoic acid + NADPH + H+ (R04440, EC 1.1.1.86). Catalysed by ketol-acid reductoisomerase: ilvC.
* Alternative to steps 2-3: (S)-2-Acetolactate => (R)-2,3-Dihydroxy-3-methylbutanoate. (R)-2,3-Dihydroxy-3-methylbutanoate + NADP+ <=> (S)-2-Acetolactate + NADPH + H+ (R04439, EC 1.1.1.86). Catalysed by ketol-acid reductoisomerase: ilvC.
(4) (R)-2,3-Dihydroxy-3-methylbutanoate <=> 3-Methyl-2-oxobutanoic acid. (R)-2,3-Dihydroxy-3-methylbutanoate <=> 3-Methyl-2-oxobutanoic acid + H2O (R04441, EC 4.2.1.9). Catalysed by dihydroxy-acid dehydratase: ilvD (PFJ30894_01352).
(5) 3-Methyl-2-oxobutanoic acid <=> L-Valine. Reaction R01214. No gene is listed for this step.
(6) New starting compound: 2-Oxobutanoate <=> (S)-2-Aceto-2-hydroxybutanoate. Pyruvate + 2-Oxobutanoate <=> (S)-2-Aceto-2-hydroxybutanoate + CO2 (R08648, EC 2.2.1.6). Catalysed by acetolactate synthase I/II/III large subunit: ilvB, ilvG; acetolactate synthase I/III small subunit: ilvH.
(7) (S)-2-Aceto-2-hydroxybutanoate <=> (R)-3-Hydroxy-3-methyl-2-oxopentanoate (R05069, EC 1.1.1.86). Catalysed by ketol-acid reductoisomerase: ilvC.
(8) (R)-3-Hydroxy-3-methyl-2-oxopentanoate <=> (R)-2,3-Dihydroxy-3-methylpentanoate. (R)-2,3-Dihydroxy-3-methylpentanoate + NADP+ <=> (R)-3-Hydroxy-3-methyl-2-oxopentanoate + NADPH + H+ (R05068, EC 1.1.1.86). Catalysed by ketol-acid reductoisomerase: ilvC.
(9) (R)-2,3-Dihydroxy-3-methylpentanoate <=> (S)-3-Methyl-2-oxopentanoic acid. (R)-2,3-Dihydroxy-3-methylpentanoate <=> (S)-3-Methyl-2-oxopentanoic acid + H2O (R05070, EC 4.2.1.9). Catalysed by dihydroxy-acid dehydratase: ilvD.
(10) (S)-3-Methyl-2-oxopentanoic acid <=> L-Isoleucine. Reaction R02199. No gene is listed for this step.

## Reaction sequence 11 (genes listed for only part of it)
(1) GTP <=> 2,5-Diamino-6-(5-phospho-D-ribosylamino)pyrimidin-4(3H)-one. GTP + 4 H2O <=> Formate + 2,5-Diamino-6-(5-phospho-D-ribosylamino)pyrimidin-4(3H)-one + 2 Orthophosphate (R00425, EC 3.5.4.25). Catalysed by 3,4-dihydroxy 2-butanone 4-phosphate synthase / GTP cyclohydrolase II: ribBA (PFJ30894_01610).
(2) 2,5-Diamino-6-(5-phospho-D-ribosylamino)pyrimidin-4(3H)-one <=> 5-Amino-6-(5'-phosphoribosylamino)uracil. 2,5-Diamino-6-(5-phospho-D-ribosylamino)pyrimidin-4(3H)-one + H2O <=> 5-Amino-6-(5'-phosphoribosylamino)uracil + Ammonia (R03459, EC 3.5.4.26). Catalysed by diaminohydroxyphosphoribosylaminopyrimidine deaminase / 5-amino-6-(5-phosphoribosylamino)uracil reductase: ribD (PFJ30894_01608).
(3) 5-Amino-6-(5'-phosphoribosylamino)uracil <=> 5-Amino-6-(5'-phospho-D-ribitylamino)uracil. 5-Amino-6-(5'-phospho-D-ribitylamino)uracil + NADP+ <=> 5-Amino-6-(5'-phosphoribosylamino)uracil + NADPH + H+ (R03458, EC 1.1.1.193). Catalysed by diaminohydroxyphosphoribosylaminopyrimidine deaminase / 5-amino-6-(5-phosphoribosylamino)uracil reductase: ribD.
(4) 5-Amino-6-(5'-phospho-D-ribitylamino)uracil <=> 5-Amino-6-(1-D-ribitylamino)uracil. Reaction R07280. No gene is listed for this step.
(5) New starting compound: D-Ribulose 5-phosphate <=> L-3,4-Dihydroxybutan-2-one 4-phosphate. D-Ribulose 5-phosphate <=> L-3,4-Dihydroxybutan-2-one 4-phosphate + Formate (R07281, EC 4.1.99.12). Catalysed by 3,4-dihydroxy 2-butanone 4-phosphate synthase / GTP cyclohydrolase II: ribBA.
(6) 5-Amino-6-(1-D-ribitylamino)uracil + L-3,4-Dihydroxybutan-2-one 4-phosphate <=> 6,7-Dimethyl-8-(D-ribityl)lumazine. 5-Amino-6-(1-D-ribitylamino)uracil + L-3,4-Dihydroxybutan-2-one 4-phosphate <=> 6,7-Dimethyl-8-(D-ribityl)lumazine + 2 H2O + Orthophosphate (R04457, EC 2.5.1.78). Catalysed by 6,7-dimethyl-8-ribityllumazine synthase: ribH (PFJ30894_01611).
(7) 6,7-Dimethyl-8-(D-ribityl)lumazine <=> Riboflavin. 2 6,7-Dimethyl-8-(D-ribityl)lumazine <=> Riboflavin + 5-Amino-6-(1-D-ribitylamino)uracil (R00066, EC 2.5.1.9). Catalysed by riboflavin synthase: ribE (PFJ30894_01609).
(8) Riboflavin <=> FMN. ATP + Riboflavin <=> ADP + FMN (R00549, EC 2.7.1.26). Catalysed by riboflavin kinase / FMN adenylyltransferase: ribF (PFJ30894_01574).
(9) FMN <=> FAD. ATP + FMN <=> Diphosphate + FAD (R00161, EC 2.7.7.2). Catalysed by riboflavin kinase / FMN adenylyltransferase: ribF.

## Reaction sequence 12 (genes listed for only part of it)
(1) L-Glutamyl-tRNA(Glu) <=> (S)-4-Amino-5-oxopentanoate. L-Glutamyl-tRNA(Glu) + NADPH + H+ <=> (S)-4-Amino-5-oxopentanoate + tRNA(Glu) + NADP+ (R04109, EC 1.2.1.70). Catalysed by glutamyl-tRNA reductase: hemA (PFJ30894_00528).
(2) (S)-4-Amino-5-oxopentanoate <=> 5-Aminolevulinate. 5-Aminolevulinate <=> (S)-4-Amino-5-oxopentanoate (R02272, EC 5.4.3.8). Catalysed by glutamate-1-semialdehyde 2,1-aminomutase: hemL (PFJ30894_00524).
(3) 5-Aminolevulinate <=> Porphobilinogen. 2 5-Aminolevulinate <=> Porphobilinogen + 2 H2O (R00036, EC 4.2.1.24). Catalysed by porphobilinogen synthase: hemB (PFJ30894_00525).
(4) Porphobilinogen <=> Hydroxymethylbilane. 4 Porphobilinogen + H2O <=> Hydroxymethylbilane + 4 Ammonia (R00084, EC 2.5.1.61). Catalysed by hydroxymethylbilane synthase: hemC (PFJ30894_00527).
(5) Hydroxymethylbilane <=> Uroporphyrinogen III. Hydroxymethylbilane <=> Uroporphyrinogen III + H2O (R03165, EC 4.2.1.75). Catalysed by uroporphyrinogen III methyltransferase / synthase: nasF (PFJ30894_00526).
(6) Uroporphyrinogen III <=> Precorrin 2. 2 S-Adenosyl-L-methionine + Uroporphyrinogen III <=> 2 S-Adenosyl-L-homocysteine + Precorrin 2 (R03194, EC 2.1.1.107). Catalysed by uroporphyrinogen III methyltransferase / synthase: nasF.
(7) Precorrin 2 <=> Sirohydrochlorin. Precorrin 2 + NAD+ <=> Sirohydrochlorin + NADH + H+ (R03947, EC 1.3.1.76). Catalysed by precorrin-2 dehydrogenase: sirC (PFJ30894_00529).
(8) Sirohydrochlorin <=> Siroheme. Reaction R02864. No gene is listed for this step.

## Reaction sequence 13 (genes listed for only part of it)
(1) Phosphoenolpyruvate + D-Erythrose 4-phosphate <=> 2-Dehydro-3-deoxy-D-arabino-heptonate 7-phosphate. Phosphoenolpyruvate + D-Erythrose 4-phosphate + H2O <=> 2-Dehydro-3-deoxy-D-arabino-heptonate 7-phosphate + Orthophosphate (R01826, EC 2.5.1.54). Catalysed by 3-deoxy-7-phosphoheptulonate synthase: aroF_1 (PFJ30894_00970), aroF_2 (PFJ30894_00971).
(2) 2-Dehydro-3-deoxy-D-arabino-heptonate 7-phosphate <=> 3-Dehydroquinate. 2-Dehydro-3-deoxy-D-arabino-heptonate 7-phosphate <=> 3-Dehydroquinate + Orthophosphate (R03083, EC 4.2.3.4). Catalysed by 3-dehydroquinate synthase: aroB (PFJ30894_00973).
(3) 3-Dehydroquinate <=> 3-Dehydroshikimate. 3-Dehydroquinate <=> 3-Dehydroshikimate + H2O (R03084, EC 4.2.1.10). Catalysed by 3-dehydroquinate dehydratase II: yqhS (PFJ30894_00979).
(4) 3-Dehydroshikimate <=> Shikimate. Reaction R02413. No gene is listed for this step.
(5) Shikimate <=> Shikimate 3-phosphate. ATP + Shikimate <=> ADP + Shikimate 3-phosphate (R02412, EC 2.7.1.71). Catalysed by shikimate kinase: aroK (PFJ30894_00978).
(6) Shikimate 3-phosphate <=> 5-O-(1-Carboxyvinyl)-3-phosphoshikimate. Phosphoenolpyruvate + Shikimate 3-phosphate <=> Orthophosphate + 5-O-(1-Carboxyvinyl)-3-phosphoshikimate (R03460, EC 2.5.1.19). Catalysed by 3-phosphoshikimate 1-carboxyvinyltransferase: aroA (PFJ30894_00974).
(7) 5-O-(1-Carboxyvinyl)-3-phosphoshikimate <=> Chorismate. 5-O-(1-Carboxyvinyl)-3-phosphoshikimate <=> Chorismate + Orthophosphate (R01714, EC 4.2.3.5). Catalysed by chorismate synthase: aroC (PFJ30894_00975).

## Reaction sequence 14 (genes listed for only part of it)
(1) Ammonia <=> L-Glutamine. ATP + L-Glutamate + Ammonia <=> ADP + Orthophosphate + L-Glutamine (R00253, EC 6.3.1.2). Catalysed by glutamine synthetase: glnA_1 (PFJ30894_00577), glnA_2 (PFJ30894_01142).
(2) L-Glutamine <=> Carbamoyl phosphate. 2 ATP + L-Glutamine + HCO3- + H2O <=> 2 ADP + Orthophosphate + L-Glutamate + Carbamoyl phosphate (R00575, EC 6.3.5.5). Catalysed by carbamoyl-phosphate synthase large subunit: carB (PFJ30894_01896); carbamoyl-phosphate synthase small subunit: carA (PFJ30894_01897).
(3) Carbamoyl phosphate <=> L-Citrulline. Carbamoyl phosphate + L-Ornithine <=> Orthophosphate + L-Citrulline (R01398, EC 2.1.3.3). Catalysed by ornithine carbamoyltransferase: argF (PFJ30894_02122).
(4) L-Citrulline <=> N-(L-Arginino)succinate. ATP + L-Citrulline + L-Aspartate <=> AMP + Diphosphate + N-(L-Arginino)succinate (R01954, EC 6.3.4.5). Catalysed by argininosuccinate synthase: argG (PFJ30894_02121).
(5) N-(L-Arginino)succinate <=> L-Arginine. N-(L-Arginino)succinate <=> Fumarate + L-Arginine (R01086, EC 4.3.2.1). Catalysed by argininosuccinate lyase: argH1 (PFJ30894_02120).
(6) L-Arginine <=> CO2 + Ammonia. Reaction R13308. No gene is listed for this step.

## Reaction sequence 15 (genes listed for only part of it)
(1) L-Valine <=> 3-Methyl-2-oxobutanoic acid. Reaction R01214. No gene is listed for this step.
(2) 3-Methyl-2-oxobutanoic acid <=> 2-Dehydropantoate. 5,10-Methylenetetrahydrofolate + 3-Methyl-2-oxobutanoic acid + H2O <=> Tetrahydrofolate + 2-Dehydropantoate (R01226, EC 2.1.2.11). Catalysed by 3-methyl-2-oxobutanoate hydroxymethyltransferase: panB (PFJ30894_00484).
(3) 2-Dehydropantoate <=> (R)-Pantoate. Reaction R02472. No gene is listed for this step.
(4) New starting compound: L-Aspartate <=> beta-Alanine. L-Aspartate <=> beta-Alanine + CO2 (R00489, EC 4.1.1.11). Catalysed by aspartate 1-decarboxylase: panD (PFJ30894_00486).
(5) (R)-Pantoate + beta-Alanine <=> Pantothenate. ATP + (R)-Pantoate + beta-Alanine <=> AMP + Diphosphate + Pantothenate (R02473, EC 6.3.2.1). Catalysed by pantoate--beta-alanine ligase: panC (PFJ30894_00485).

## Further reactions
* Acetyl-CoA <=> Acetoacetyl-CoA. 2 Acetyl-CoA <=> CoA + Acetoacetyl-CoA (R00238, EC 2.3.1.9). Catalysed by acetyl-CoA C-acetyltransferase: thlA (PFJ30894_01340).
* trans-Anhydromevalonate 5-phosphate <=> Isopentenyl phosphate. trans-Anhydromevalonate 5-phosphate <=> Isopentenyl phosphate + CO2 (R12895, EC 4.1.1.126). Catalysed by flavin prenyltransferase: pad1_1 (PFJ30894_00263), pad1_2 (PFJ30894_01606), pad1_3 (PFJ30894_02155).
* L-Glutamate <=> L-Glutamyl-tRNA(Glu). tRNA(Glu) + L-Glutamate + ATP <=> L-Glutamyl-tRNA(Glu) + Diphosphate + AMP (R05578, EC 6.1.1.17). Catalysed by glutamyl-tRNA synthetase: gltX_1 (PFJ30894_00320).
* 2-Phosphoglycolate <=> Glycolate. 2-Phosphoglycolate + H2O <=> Glycolate + Orthophosphate (R01334, EC 3.1.3.18). Catalysed by phosphoglycolate phosphatase: PFJ30894_00218.
* Glyoxylate + L-Glutamate <=> 2-Oxoglutarate + Glycine. Glycine + 2-Oxoglutarate <=> Glyoxylate + L-Glutamate (R00372, EC 2.6.1.-). Catalysed by 2-aminoadipate transaminase: lysN (PFJ30894_01014).
* Glycine <=> L-Serine. 5,10-Methylenetetrahydrofolate + Glycine + H2O <=> Tetrahydrofolate + L-Serine (R00945, EC 2.1.2.1). Catalysed by glycine hydroxymethyltransferase: glyA (PFJ30894_00811).

The pathway described above: Biosynthesis of secondary metabolites - Phascolarctobacterium faecium
KEGG pathway pfac01110
Class: Pathway map
